Path2Models BMID000000142474: Riboflavin metabolism
Organism: Helicobacter pylori (strain Sat464)
9 reactions and 6 genes.
The model assigns no subsystems; reactions are grouped by the KEGG pathway of their KEGG reaction, so a group may be only a fragment of its pathway. Arrows are two-way because the pipeline did not curate directions.

1. ATP:FMN adenylyltransferase, EC 2.7.7.2
   H(+) + ATP + flavin mononucleotide <-> diphosphate(3-) + FAD  (intracellular)
   Genes: HPSAT_01805

2. GTP 7,8-8,9-dihydrolase (diphosphate-forming), EC 3.5.4.25
   3 H2O + GTP <-> 2 H(+) + diphosphate(3-) + formate + 2,5-diamino-4-hydroxy-6-(5-phosphonatoribosylamino)pyrimidine(3-)  (intracellular)
   Genes: HPSAT_02755 or HPSAT_02765

3. 2,5-Diamino-6-hydroxy-4-(5-phosphoribosylamino)-pyrimidine 2-aminohydrolase, EC 3.5.4.26
   H(+) + H2O + 2,5-diamino-4-hydroxy-6-(5-phosphonatoribosylamino)pyrimidine(3-) <-> NH4(+) + 5-amino-6-(5-phospho-D-ribosylamino)uracil  (intracellular)
   Genes: HPSAT_07260

4. 5-amino-6-(5-phosphoribitylamino)uracil:NADP+ 1'-oxidoreductase, EC 1.1.1.193
   H(+) + 5-amino-6-(5-phospho-D-ribosylamino)uracil + NADPH <-> 5-amino-6-(5-phospho-D-ribitylamino)uracil + NADP(+)  (intracellular)
   Genes: HPSAT_07260

5. D-ribulose 5-phosphate formate-lyase (L-3,4-dihydroxybutan-2-one 4-phosphate-forming), EC 4.1.99.12
   H(+) + 1-deoxy-L-glycero-tetrulose 4-phosphate + formate <-> D-ribulose 5-phosphate(2-)  (intracellular)
   Genes: HPSAT_02755

6. ATP:riboflavin 5'-phosphotransferase, EC 2.7.1.26
   H(+) + flavin mononucleotide + ADP <-> riboflavin + ATP  (intracellular)
   Genes: HPSAT_01805

7. 6,7-Dimethyl-8-(1-D-ribityl)lumazine:6,7-dimethyl-8-(1-D-ribityl)lumazine 2,3-butanediyltransferase, EC 2.5.1.9
   H(+) + riboflavin + 5-amino-6-(D-ribitylamino)uracil <-> H(+) + 2 6,7-dimethyl-8-(1-D-ribityl)lumazine  (intracellular)
   Genes: HPSAT_07715

8. 5-amino-6-(D-ribitylamino)uracil butanedionetransferase, EC 2.5.1.78, 2.5.1.9
   H(+) + 6,7-dimethyl-8-(1-D-ribityl)lumazine + 2 H2O + phosphate <-> H(+) + 1-deoxy-L-glycero-tetrulose 4-phosphate + 5-amino-6-(D-ribitylamino)uracil  (intracellular)
   Genes: HPSAT_00010

9. CTP:riboflavin 5'-phosphotransferase, EC 2.7.1.161
   H(+) + CDP + flavin mononucleotide <-> riboflavin + CTP(3-)  (intracellular)
   Genes: HPSAT_01805